One subsystem of iPfu, Genome-scale metabolic model of Pyrococcus furiosus Strain DSM 3638 (zhanglab/GEM-iPfu), a genome-scale metabolic model of an organism or community that the file does not name: 9 reactions and 3 genes.

reaction | equation | compartment | EC | gene rule | PMID
Maltodextrin phosphorylase (MalP) | Phosphate + Maltose => D-Glucose + D-Glucose 1-phosphate (G1P) | cytosol | 2.4.1.1 | PF1535 | 16513741, 18087736, 19054743
D-Glucoside glucohydrolase | H2O + beta-D-Glucoside <=> D-Glucose + ROH | cytosol | 3.2.1.21 | PF0442 | -
Alpha-glucan starch phosphorylase (GlgP) | 4 Phosphate + Starch (n=4) => 4 D-Glucose 1-phosphate (G1P) + Amylose(n=4) | cytosol | 2.4.1.1 | PF1535 | 18087736, 19054743
Alpha-glucan amylose phosphorylase (GlgP) | 4 Phosphate + Amylose(n=4) => H2O + 4 D-Glucose 1-phosphate (G1P) | cytosol | 2.4.1.1 | PF1535 | 16513741, 18087736, 19054743
Cellohexaose glucohydrolase, Thermostable beta-1,4 bond endoglucanase (EglA) | H2O + Cellohexaose => D-Glucose + Cellopentaose | cytosol | - | PF0854 | 9864341
Cellopentaose glucohydrolase, Thermostable beta-1,4 bond endoglucanase (EglA) | H2O + Cellopentaose => D-Glucose + Cellotetraose | cytosol | - | PF0854 | 9864341
Cellotetraose glucohydrolase, Thermostable beta-1,4 bond endoglucanase (EglA) | H2O + Cellotetraose => D-Glucose + Cellotriose | cytosol | - | PF0854 | 9864341
Cellotriose glucohydrolase, Thermostable beta-1,4 bond endoglucanase (EglA) | H2O + Cellotriose => D-Glucose + Cellobiose | cytosol | - | PF0854 | 9864341
Cellobiose glucohydrolase, Thermostable beta-1,4 bond endoglucanase (EglA) or GH family 1 beta-glucosidase (BGL) | H2O + Cellobiose => 2 D-Glucose | cytosol | - | PF0854 | 9864341, 25209501

Subsystem: "Starch and sucrose metabolism"